BiGGr 562_53992: Anaplerotic Reactions
Organism: Escherichia coli (genome 562.53992)
7 reactions and 8 genes.
The model file names no subsystems; reactions are grouped by the subsystem or pathway that their identifiers have in BiGG, VMH, KEGG or MetaCyc, so a group may be only a fragment of its pathway.

1. Isocitrate lyase, EC 4.1.3.1
   isocitrate(3-) → glyoxylate + succinate(2-)  (cytosol)
   Genes: MKKCJAIF_02232

2. malate synthase, EC 2.3.3.9
   acetyl-CoA(4-) + glyoxylate + H2O → coenzyme A(4-) + hydron + (S)-malate(2-)  (cytosol)
   Genes: MKKCJAIF_02231

3. malic enzyme (NAD), EC 1.1.1.38, 1.1.1.39
   (S)-malate(2-) + NAD(1-) → CO2 + NADH(2-) + pyruvate  (cytosol)
   Genes: MKKCJAIF_04529

4. malic enzyme (NADP), EC 1.1.1.40
   (S)-malate(2-) + NADP(3-) → CO2 + NADPH(4-) + pyruvate  (cytosol)
   Genes: MKKCJAIF_00558

5. inorganic triphosphatase, EC 3.6.1.25
   H2O + triphosphate(4-) → hydron + phosphate + diphosphate(3-)  (cytosol)
   Genes: MKKCJAIF_00599 or MKKCJAIF_00846

6. phosphoenolpyruvate carboxykinase, EC 4.1.1.49
   ATP(4-) + oxaloacetate(2-) → ADP(3-) + CO2 + phosphonatoenolpyruvate  (cytosol)
   Genes: MKKCJAIF_01506

7. phosphoenolpyruvate carboxylase, EC 4.1.1.31
   CO2 + H2O + phosphonatoenolpyruvate → hydron + oxaloacetate(2-) + phosphate  (cytosol)
   Genes: MKKCJAIF_02171